Pathway: Nitrogen metabolism - Bacillus anthracis CDC 684
KEGG pathway bah00910
Organism: Bacillus anthracis CDC 684 (Prokaryotes > Bacteria > Bacilli > Bacillus)
Projected from a reference pathway through KEGG orthologs, so not all of it need apply to this organism.
Class: Metabolism > Energy metabolism

The biological process of the nitrogen cycle is a complex interplay among different microorganisms catalyzing different reactions, where nitrogen is found in various oxidation states ranging from +5 in nitrate to -3 in ammonia. The core nitrogen cycle involves four reduction pathways and two oxidation pathways. Nitrogen fixation is the process of reducing atmospheric molecular nitrogen to ammonia, a biologically useful reduced form incorporated into amino acids and other vital compounds. The ability of fixing atmospheric nitrogen by the nitrogenase enzyme complex is present in restricted prokaryotes (diazotrophs). The other reduction pathways are assimilatory nitrate reduction and dissimilatory nitrate reduction both for conversion to ammonia, and denitrification. Denitrification is a respiration in which nitrate or nitrite is reduced as a terminal electron acceptor under low oxygen or anoxic conditions, producing gaseous nitrogen compounds (N2, NO and N2O) to the atmosphere. The two oxidation pathways are nitrification and anaerobic ammonium oxidation (anammox). Nitrification is the oxidation of ammonia (NH3) with oxygen into nitrite followed by the oxidation of nitrite into nitrate. The first step is performed by ammonia-oxidizing microorganisms (e.g., Nitrosomonas and Nitrosococcus) and the second step by nitrite-oxidizing microorganisms (e.g., Nitrobacter). Anammox is a biochemical process of oxidizing ammonium (NH4+) into dinitrogen gas (N2) using nitrite as an electron acceptor. It occurs in the anammoxosome, a membrane bound compartment inside the cytoplasm, of anammox bacteria (e.g., Planctomycetes).

Assimilatory nitrate reduction, nitrate => ammonia (module M00531, partly present)
1. Nitrate <=> Nitrite. Nitrite + Acceptor + H2O <=> Nitrate + Reduced acceptor (R00798, EC 1.7.99.-). Catalysed by nitrate reductase / nitrite oxidoreductase, alpha subunit: narG (BAMEG_2466); nitrate reductase / nitrite oxidoreductase, beta subunit: narH (BAMEG_2465); nitrate reductase gamma subunit: narI (BAMEG_2463).
2. Nitrite => Ammonia. Ammonia + 2 H2O + 6 Oxidized ferredoxin <=> Nitrite + 6 Reduced ferredoxin + 6 H+ (R00790, EC 1.7.7.1). Catalysed by ferredoxin-nitrite reductase: BAMEG_3149. Alternatively: Ammonia + 3 NAD+ + 2 H2O <=> Nitrite + 3 NADH + 3 H+ (R00787, EC 1.7.1.4). Catalysed by nitrite reductase [NAD(P)H] small subunit: nirD (BAMEG_2447); nitrite reductase [NAD(P)H] large subunit: nirB (BAMEG_2446). Alternatively: Ammonia + 3 NADP+ + 2 H2O <=> Nitrite + 3 NADPH + 3 H+ (R00789, EC 1.7.1.4). Catalysed by nitrite reductase [NAD(P)H] small subunit: nirD; nitrite reductase [NAD(P)H] large subunit: nirB.

Further reactions
- Nitrate => Nitrite. Nitrate + Hydroquinone <=> Nitrite + Quinone + H2O (R09497, EC 1.7.5.1). Catalysed by nitrate reductase / nitrite oxidoreductase, alpha subunit: narG; nitrate reductase / nitrite oxidoreductase, beta subunit: narH; nitrate reductase gamma subunit: narI.
- Ammonia => L-Glutamine. ATP + L-Glutamate + Ammonia <=> ADP + Orthophosphate + L-Glutamine (R00253, EC 6.3.1.2). Catalysed by glutamine synthetase: glnA (BAMEG_0800).
- L-Glutamate <=> Ammonia. L-Glutamate + NAD+ + H2O <=> 2-Oxoglutarate + Ammonia + NADH + H+ (R00243, EC 1.4.1.2). Catalysed by glutamate dehydrogenase: gudB (BAMEG_3081).
- L-Glutamate <=> Ammonia. L-Glutamate + NADP+ + H2O <=> 2-Oxoglutarate + Ammonia + NADPH + H+ (R00248, EC 1.4.1.13). Catalysed by glutamate synthase (NADPH) large chain: BAMEG_4075.
- L-Glutamine => L-Glutamate. 2 L-Glutamate + NADP+ <=> L-Glutamine + 2-Oxoglutarate + NADPH + H+ (R00114, EC 1.4.1.13). Catalysed by glutamate synthase (NADPH) large chain: BAMEG_4075.
- CO2 => HCO3-. HCO3- + H+ <=> CO2 + H2O (R10092, EC 4.2.1.1). Catalysed by carbonic anhydrase: BAMEG_5082, BAMEG_1430.
- Hydroxylamine => Ammonia. Ammonia + NAD+ + H2O <=> Hydroxylamine + NADH + H+ (R00143, EC 1.7.99.1). Catalysed by hydroxylamine reductase: BAMEG_1130.
- 2-Nitropropane => Nitrite. Ethylnitronate + Oxygen + Reduced FMN <=> Acetaldehyde + Nitrite + FMN + H2O (R00025, EC 1.13.12.16). Catalysed by nitronate monooxygenase: BAMEG_3208.
- Formamide => Ammonia + Formate. Formamide + H2O <=> Formate + Ammonia (R00524, EC 3.5.1.49). Catalysed by formamidase: BAMEG_4192.

Other genes on the map
- narK (BAMEG_2453): nitrate transporter [K02575]
